Alanine and Aspartate Metabolism in Ochrobactrum anthropi ATCC 49188
Subsystem of EMBL GEMs Ochrobactrum anthropi ATCC 49188, a genome-scale metabolic model of Ochrobactrum anthropi ATCC 49188. It holds 8 reactions and 12 genes.
The model file names no subsystems; reactions are grouped by the subsystem or pathway that their identifiers have in BiGG, VMH, KEGG or MetaCyc, so a group may be only a fragment of its pathway.

reaction | equation | compartment | EC | gene rule | PMID
Alanine racemase | L-Alanine <=> D-Alanine | cytosol | 5.1.1.1 | WP_012091507.1 | -
D-Amino acid dehydrogenase | D-Alanine + Flavin adenine dinucleotide oxidized + H2O => Flavin adenine dinucleotide reduced + Ammonium + Pyruvate | cytosol | 1.4.99.1 | IR196_RS18790 | -
L-alanine transaminase | 2-Oxoglutarate + L-Alanine <=> L-Glutamate + Pyruvate | cytosol | 2.6.1.2 | IR196_RS16670 or WP_012090708.1 | -
Aspartate transaminase | 2-Oxoglutarate + L-Aspartate <=> L-Glutamate + Oxaloacetate | cytosol | 2.6.1.1 | IR196_RS18045 or WP_012090708.1 or WP_012091011.1 or WP_012093158.1 or WP_040129331.1 | -
L-asparaginase | L-Asparagine + H2O => L-Aspartate + Ammonium | periplasm | 3.5.1.38 | - | -
L-asparaginase | L-Asparagine + H2O => L-Aspartate + Ammonium | cytosol | 3.5.1.38 | WP_012092827.1 or WP_040128753.1 | -
Asparagine synthase (glutamine-hydrolysing) | L-Aspartate + ATP + L-Glutamine + H2O => AMP + L-Asparagine + L-Glutamate + H+ + Diphosphate | cytosol | 6.3.5.4 | WP_029928038.1 | -
L-aspartate oxidase | L-Aspartate + H2O + O2 => Hydrogen peroxide + Ammonium + Oxaloacetate | cytosol | 1.4.3.2 | WP_012090722.1 | -

Genes: WP_012091507.1, IR196_RS16670, WP_012090708.1, WP_012092827.1, WP_040128753.1, WP_029928038.1, WP_012090722.1, IR196_RS18045, WP_012091011.1, WP_012093158.1, WP_040129331.1, IR196_RS18790